One subsystem of Gut microbiome atlas model msp_0015, a genome-scale metabolic model of Roseburia faecis (metagenomic species pangenome msp_0015): 11 reactions.
The model file names no subsystems; reactions are grouped by the subsystem or pathway that their identifiers have in BiGG, VMH, KEGG or MetaCyc, so a group may be only a fragment of its pathway.

- Pyruvate + H+ + Glyceraldehyde3-phosphate → CO2 + 1-deoxy-D-xylulose5-phosphate in the cytosol. 1-Deoxy-D-xylulose-5-phosphate pyruvate-lyase (carboxylating) (EC 2.2.1.7), no gene assigned.
- L-Cysteine + C15811 ⇌ L-Alanine + C15812 in the cytosol. L-cysteine:[ThiI] sulfurtransferase (EC 2.8.1.7), no gene assigned.
- H2O + TPP → Phosphate + H+ + Thiamine phosphate in the cytosol. Thiamin diphosphate phosphohydrolase (EC 3.6.1.15), no gene assigned.
- H2O + Thiamine phosphate → Phosphate + H+ + Thiamin in the cytosol. thiamin phosphatase, extracellular (EC 3.1.3.-, 3.1.3.2), no gene assigned.
- ATP + Thiamin → AMP + TPP in the cytosol. ATP:thiamin pyrophosphotransferase (EC 2.7.6.2), no gene assigned.
- ATP + TPP ⇌ ADP + Thiamin triphosphate in the cytosol. ATP:thiamin pyrophosphotransferase (EC 2.7.4.15, 2.7.6.2), no gene assigned.
- H2O + Thiamin → H+ + Toxopyrimidine + 4-Methyl-5--2-hydroxyethyl-thiazole in the cytosol. Thiamin hydrolase (EC 3.5.99.2), no gene assigned.
- ATP + Toxopyrimidine → ADP + 4-Amino-5-phosphomethyl-2-methylpyrimidine in the cytosol. ATP:4-amino-5-hydroxymethyl-2-methylpyrimidine 5-phosphotransferase (EC 2.7.1.49), no gene assigned.
- ATP + 4-Amino-5-phosphomethyl-2-methylpyrimidine ⇌ ADP + 4-Amino-2-methyl-5-diphosphomethylpyrimidine in the cytosol. ATP:4-amino-2-methyl-5-phosphomethylpyrimidine phosphotransferase (EC 2.7.4.7), no gene assigned.
- H+ + 4-Methyl-5--2-phosphoethyl-thiazole + 4-Amino-2-methyl-5-diphosphomethylpyrimidine ⇌ PPi + Thiamine phosphate in the cytosol. 2-Methyl-4-amino-5-hydroxymethylpyrimidine-diphosphate:4-methyl-5- (EC 2.5.1.3), no gene assigned.
- ATP + 4-Methyl-5--2-hydroxyethyl-thiazole → ADP + 4-Methyl-5--2-phosphoethyl-thiazole in the cytosol. ATP:4-methyl-5-(2-hydroxyethyl)-thiazole 2-phosphotransferase (EC 2.7.1.50), no gene assigned.

Subsystem: Thiamine metabolism